Path2Models BMID000000140657: Pyrimidine metabolism
Organism: Aeromonas veronii (strain B565)
85 reactions and 88 genes.
The model assigns no subsystems; reactions are grouped by the KEGG pathway of their KEGG reaction, so a group may be only a fragment of its pathway. Arrows are two-way because the pipeline did not curate directions.

- UDP + ADP ⇌ ATP + UMP(2-) in the intracellular. ATP:UMP phosphotransferase (EC 2.7.4.14, 2.7.4.22, 2.7.4.25, 2.7.4.4), encoded by B565_3053 or B565_2311 or MetaCyc_GHKF_2389_MONOMER or MetaCyc_GHKF_3141_MONOMER.
- uracil + 5-phosphoribosyl diphosphate ⇌ diphosphate(3-) + UMP(2-) in the intracellular. UMP:diphosphate phospho-alpha-D-ribosyltransferase (EC 2.4.2.9), encoded by B565_2584 or MetaCyc_GHKF_2667_MONOMER.
- orotate + 5-phosphoribosyl diphosphate ⇌ diphosphate(3-) + orotidine 5'-phosphate(3-) in the intracellular. Orotidine-5'-phosphate:diphosphate phospho-alpha-D-ribosyl-transferase (EC 2.4.2.10), encoded by B565_3855 or MetaCyc_GHKF_3979_MONOMER.
- H(+) + orotidine 5'-phosphate(3-) ⇌ CO(2) + UMP(2-) in the intracellular. orotidine-5'-phosphate carboxy-lyase (UMP-forming) (EC 4.1.1.23), encoded by B565_2306 or MetaCyc_GHKF_2384_MONOMER.
- 2 H(+) + H2O + N-carbamoyl-beta-alaninate ⇌ CO(2) + beta-alanine zwitterion + NH4(+) in the intracellular. N-Carbamoyl-beta-alanine amidohydrolase (EC 3.5.1.6), no gene assigned.
- H(+) + H2O + CTP(3-) ⇌ UTP (3-) + NH4(+) in the intracellular. CTP aminohydrolase (EC 3.5.4.13), encoded by B565_1901.
- 2 H(+) + CTP(3-) + ADP + phosphate ⇌ UTP (3-) + NH4(+) + ATP in the intracellular. UTP:ammonia ligase (ADP-forming) (EC 6.3.4.2), encoded by B565_0689.
- H(+) + H2O + cytidine ⇌ NH4(+) + uridine in the intracellular. Cytidine aminohydrolase (EC 3.5.4.5), encoded by B565_2092 or MetaCyc_GHKF_2163_MONOMER.
- H(+) + H2O + cytosine ⇌ NH4(+) + uracil in the intracellular. Cytosine aminohydrolase (EC 3.5.4.1), encoded by B565_3987.
- H(+) + H2O + dCTP(3-) ⇌ NH4(+) + dUTP(3-) in the intracellular. dCTP aminohydrolase (EC 3.5.4.13, 3.5.4.14), encoded by B565_1901 or MetaCyc_GHKF_1971_MONOMER.
- 2 H(+) + dUDP + UMP(2-) ⇌ uridine + dUTP(3-) in the intracellular. dUTP:uridine 5'-phosphotransferase (EC 2.7.1.48), encoded by B565_1900.
- 2 H(+) + CMP + dUDP ⇌ cytidine + dUTP(3-) in the intracellular. dUTP:cytidine 5'-phosphotransferase (EC 2.7.1.48), encoded by B565_1900.
- H(+) + CMP + ADP ⇌ ATP + cytidine in the intracellular. ATP:cytidine 5'-phosphotransferase (EC 2.7.1.-, 2.7.1.48, 2.7.1.76), encoded by B565_1900.
- 2 H(+) + UDP + CMP ⇌ UTP (3-) + cytidine in the intracellular. UTP:cytidine 5'-phosphotransferase (EC 2.7.1.48), encoded by B565_1900.
- H(+) + cytidine + GTP ⇌ H(+) + GDP(2-) + CMP in the intracellular. GTP:cytidine 5'-phosphotransferase (EC 2.7.1.-, 2.7.1.48), encoded by B565_1900.
- H(+) + uridine + GTP ⇌ H(+) + GDP(2-) + UMP(2-) in the intracellular. GTP:uridine 5'-phosphotransferase (EC 2.7.1.48), encoded by B565_1900 or MetaCyc_GHKF_1970_MONOMER.
- H(+) + ADP + UMP(2-) ⇌ uridine + ATP in the intracellular. ATP:uridine 5'-phosphotransferase (EC 2.7.1.48), encoded by B565_1900 or MetaCyc_GHKF_1970_MONOMER.
- 2 H(+) + UDP + UMP(2-) ⇌ UTP (3-) + uridine in the intracellular. UTP:uridine 5'-phosphotransferase (EC 2.7.1.48), encoded by B565_1900.
- 2 H(+) + UMP(2-) + IDP ⇌ uridine + ITP(3-) in the intracellular. ITP:uridine 5'-phosphotransferase (EC 2.7.1.48), encoded by B565_1900.
- 2 H(+) + CMP + IDP ⇌ cytidine + ITP(3-) in the intracellular. ITP:cytidine 5'-phosphotransferase (EC 2.7.1.48), encoded by B565_1900.
- H(+) + CMP + dADP ⇌ dATP + cytidine in the intracellular. dATP:cytidine 5'-phosphotransferase (EC 2.7.1.48), encoded by B565_1900.
- 2 H(+) + CMP + dGDP ⇌ cytidine + dGTP(3-) in the intracellular. dGTP:cytidine 5'-phosphotransferase (EC 2.7.1.48), encoded by B565_1900.
- 2 H(+) + dTDP + CMP ⇌ cytidine + dTTP(3-) in the intracellular. dTTP:cytidine 5'-phosphotransferase (EC 2.7.1.48), encoded by B565_1900.
- 2 H(+) + CMP + dCDP ⇌ cytidine + dCTP(3-) in the intracellular. dCTP:cytidine 5'-phosphotransferase (EC 2.7.1.48), encoded by B565_1900.
- H2O + CMP ⇌ cytidine + phosphate in the intracellular. Cytidine-5'-monophosphate phosphohydrolase (EC 3.1.3.1, 3.1.3.2, 3.1.3.5), encoded by B565_0721 or B565_0997 or B565_1736 or B565_2221 or B565_3205.
- 2 H(+) + dCDP + UMP(2-) ⇌ uridine + dCTP(3-) in the intracellular. dCTP:uridine 5'-phosphotransferase (EC 2.7.1.48), encoded by B565_1900.
- thioredoxin + CTP(3-) ⇌ thioredoxin disulfide + H2O + dCTP(3-) in the intracellular. 2'-Deoxyuridine 5'-triphosphate:oxydized-thioredoxin 2'-oxidoreductase (EC 1.17.4.2), encoded by B565_2975.
- H(+) + ATP + dCDP ⇌ dCTP(3-) + ADP in the intracellular. ATP:dCDP phosphotransferase (EC 2.7.4.6), encoded by B565_2372 or MetaCyc_GHKF_2451_MONOMER.
- diphosphate(3-) + DNA ⇌ dCTP(3-) + DNA in the intracellular. Deoxycytidine triphosphate:DNA deoxynucleotidyltransferase (DNA-directed) (EC 2.7.7.7), encoded by B565_0002 or B565_0260 or B565_0901 or B565_1321 or B565_1719 or B565_1992 or B565_2210 or B565_3040 or B565_3423 or B565_3871.
- diphosphate(3-) + DNA ⇌ dTTP(3-) + DNA in the intracellular. deoxythymidine triphosphate:DNA deoxynucleotidyltransferase (DNA-directed) (EC 2.7.7.7), encoded by B565_0002 or B565_0260 or B565_0901 or B565_1321 or B565_1719 or B565_1992 or B565_2210 or B565_3040 or B565_3423 or B565_3871.
- 2 H(+) + dTDP + UMP(2-) ⇌ uridine + dTTP(3-) in the intracellular. dTTP:uridine 5'-phosphotransferase (EC 2.7.1.48), encoded by B565_1900.
- H(+) + dTDP + ATP ⇌ dTTP(3-) + ADP in the intracellular. ATP:dTDP phosphotransferase (EC 2.7.4.6), encoded by B565_2372.
- H(+) + dADP + UMP(2-) ⇌ dATP + uridine in the intracellular. dATP:uridine 5'-phosphotransferase (EC 2.7.1.48), encoded by B565_1900.
- 2 H(+) + dGDP + UMP(2-) ⇌ uridine + dGTP(3-) in the intracellular. dGTP:uridine 5'-phosphotransferase (EC 2.7.1.48), encoded by B565_1900.
- H2O + UMP(2-) ⇌ uridine + phosphate in the intracellular. Uridine 5'-monophosphate phosphohydrolase (EC 3.1.3.1, 3.1.3.2, 3.1.3.25, 3.1.3.31, 3.1.3.5, 3.1.4.16), encoded by B565_0721 or B565_0997 or B565_1736 or B565_2221 or B565_3205.
- uridine + phosphate ⇌ uracil + alpha-D-ribose 1-phosphate(2-) in the intracellular. Uridine:phosphate alpha-D-ribosyltransferase (EC 2.4.2.2, 2.4.2.3), encoded by B565_0992 or B565_2721 or MetaCyc_GHKF_1032_MONOMER or MetaCyc_GHKF_2806_MONOMER.
- 2'-deoxyuridine + phosphate ⇌ uracil + 2-deoxy-alpha-D-ribose 1-phosphate(2-) in the intracellular. deoxyuridine:orthophosphate 2-deoxy-D-ribosyltransferase (EC 2.4.2.1, 2.4.2.2, 2.4.2.23, 2.4.2.4), encoded by B565_3450 or B565_3452 or MetaCyc_GHKF_3551_MONOMER.
- thymidine + phosphate ⇌ thymine + 2-deoxy-alpha-D-ribose 1-phosphate(2-) in the intracellular. thymidine:phosphate deoxy-alpha-D-ribosyltransferase (EC 2.4.2.2, 2.4.2.4), encoded by B565_3452 or MetaCyc_GHKF_3551_MONOMER.
- H(+) + H2O + 5-methylcytosine ⇌ NH4(+) + thymine in the intracellular. 5-Methylcytosine aminohydrolase (EC 3.5.4.1), encoded by B565_3987.
- H(+) + H2O + 2'-deoxycytidine ⇌ NH4(+) + 2'-deoxyuridine in the intracellular. Deoxycytidine aminohydrolase (EC 3.5.4.14, 3.5.4.5), encoded by B565_2092 or MetaCyc_GHKF_2163_MONOMER.
- H(+) + dUMP + ADP ⇌ ATP + 2'-deoxyuridine in the intracellular. ATP:deoxyuridine 5'-phosphotransferase (EC 2.7.1.21, 2.7.1.76), encoded by B565_2297 or MetaCyc_GHKF_2375_MONOMER.
- H(+) + thymine + NADPH ⇌ NADP(+) + 5,6-dihydrothymine in the intracellular. 5,6-Dihydrothymine:NADP+ oxidoreductase (EC 1.3.1.2), no gene assigned.
- H2O + 5,6-dihydrothymine ⇌ H(+) + 3-ureido-isobutyrate in the intracellular. 5,6-Dihydrothymine amidohydrolase (EC 3.5.2.2), encoded by B565_1850 or MetaCyc_GHKF_1920_MONOMER.
- H(+) + thioredoxin disulfide + NADPH ⇌ thioredoxin + NADP(+) in the intracellular. NADPH:oxidized-thioredoxin oxidoreductase (EC 1.6.4.5, 1.8.1.9), encoded by B565_2280 or MetaCyc_GHKF_2354_MONOMER.
- H(+) + 3-oxopropanoate + NADPH ⇌ NADP(+) + 3-hydroxypropanoate in the intracellular. 3-hydroxypropionate:NADP+ oxidoreductase (EC 1.1.1.-, 1.1.1.298), encoded by B565_0461.
- H(+) + uracil + NADPH ⇌ NADP(+) + 5,6-dihydrouracil in the intracellular. 5,6-Dihydrouracil:NADP+ oxidoreductase (EC 1.3.1.1, 1.3.1.2), no gene assigned.
- H2O + 5,6-dihydrouracil ⇌ H(+) + N-carbamoyl-beta-alaninate in the intracellular. 5,6-Dihydrouracil amidohydrolase (EC 3.5.2.2), encoded by B565_1850 or MetaCyc_GHKF_1920_MONOMER.
- thioredoxin + UDP ⇌ thioredoxin disulfide + H2O + dUDP in the intracellular. 2'-Deoxyuridine 5'-diphosphate:oxidized-thioredoxin 2'-oxidoreductase (EC 1.17.4.1), encoded by B565_1906 or B565_1907 or B565_3386.
- H(+) + ATP + dUDP ⇌ dUTP(3-) + ADP in the intracellular. ATP:dUDP phosphotransferase (EC 2.7.4.6), encoded by B565_2372 or MetaCyc_GHKF_2451_MONOMER.
- thioredoxin disulfide + H2O + dUTP(3-) ⇌ UTP (3-) + thioredoxin in the intracellular. 2'-Deoxyuridine 5'-triphosphate:oxydized-thioredoxin 2'-oxidoreductase (EC 1.17.4.2), encoded by B565_2975.
- thioredoxin + CDP ⇌ thioredoxin disulfide + H2O + dCDP in the intracellular. 2'-Deoxycytidine diphosphate:oxidized-thioredoxin 2'-oxidoreductase (EC 1.17.4.1), encoded by B565_1906 or B565_1907 or B565_3386 or MetaCyc_GHKF_1977_MONOMER or MetaCyc_GHKF_3480_MONOMER.
- dCDP + ADP ⇌ dCMP(2-) + ATP in the intracellular. ATP:dCMP phosphotransferase (EC 2.7.4.14, 2.7.4.25, 2.7.4.-), encoded by B565_2311 or MetaCyc_GHKF_2389_MONOMER.
- H2O + dCMP(2-) ⇌ 2'-deoxycytidine + phosphate in the intracellular. 2'-Deoxycytidine 5'-monophosphate phosphohydrolase (EC 3.1.3.-, 3.1.3.5), encoded by B565_0721 or B565_0997 or B565_1736 or B565_2221 or B565_3205.
- H2O + dCDP ⇌ H(+) + dCMP(2-) + phosphate in the intracellular. dCDP nucleotidohydrolase (EC 3.6.1.12, 3.6.1.15, 3.6.1.19, 3.6.1.6, 3.6.1.9), encoded by B565_2311.
- diphosphate(3-) + A 3'-phosphopolynucleotide ⇌ UTP (3-) + A 3'-phosphopolynucleotide in the intracellular. UTP:RNA uridylyltransferase (EC 2.7.7.48, 2.7.7.52, 2.7.7.6), encoded by B565_0028 or B565_0207 or B565_3726 or B565_3727.
- UDP + A 3'-phosphopolynucleotide ⇌ A 3'-phosphopolynucleotide + phosphate in the intracellular. polyribonucleotide:phosphate uridylyltransferase (EC 2.7.7.8), encoded by B565_3184.
- A 3'-phosphopolynucleotide + CTP(3-) ⇌ diphosphate(3-) + A 3'-phosphopolynucleotide in the intracellular. CTP:RNA cytidylyltransferase (DNA-directed) (EC 2.7.7.48, 2.7.7.6), encoded by B565_0028 or B565_0207 or B565_3726 or B565_3727.
- CDP + A 3'-phosphopolynucleotide ⇌ A 3'-phosphopolynucleotide + phosphate in the intracellular. polyribonucleotide:phosphate cytidylyltransferase (EC 2.7.7.8), encoded by B565_3184.
- H2O + dUTP(3-) ⇌ H(+) + diphosphate(3-) + dUMP in the intracellular. dUTP nucleotidohydrolase (EC 3.6.1.19, 3.6.1.23), encoded by B565_3907 or B565_3408 or MetaCyc_GHKF_4038_MONOMER or MetaCyc_GHKF_4050_MONOMER or MetaCyc_GHKF_4051_MONOMER.
- dUDP + ADP ⇌ dUMP + ATP in the intracellular. ATP:dUMP phosphotransferase (EC 2.7.4.14, 2.7.4.22, 2.7.4.25, 2.7.4.4, 2.7.4.9, 2.7.4.-), encoded by B565_1993.
- (6R)-5,10-methylenetetrahydrofolate + dUMP ⇌ dTMP + dihydrofolate(2-) in the intracellular. 5,10-Methylenetetrahydrofolate:dUMP C-methyltransferase (EC 2.1.1.45), encoded by B565_3481 or MetaCyc_GHKF_3580_MONOMER.
- dTDP + ADP ⇌ dTMP + ATP in the intracellular. ATP:dTMP phosphotransferase (EC 2.7.4.12, 2.7.4.9), encoded by B565_1993 or MetaCyc_GHKF_2063_MONOMER.
- H2O + dTMP ⇌ thymidine + phosphate in the intracellular. Thymidylate 5'-phosphohydrolase (EC 3.1.3.35, 3.1.3.5), encoded by B565_0721 or B565_0997 or B565_1736 or B565_2221 or B565_3205.
- H(+) + dTMP + ADP ⇌ ATP + thymidine in the intracellular. ATP:thymidine 5'-phosphotransferase (EC 2.7.1.21), encoded by B565_2297 or MetaCyc_GHKF_2375_MONOMER.
- H(+) + diphosphate(3-) + UMP(2-) ⇌ UTP (3-) + H2O in the intracellular. Uridine triphosphate pyrophosphohydrolase (EC 3.1.3.31, 3.1.4.1, 3.6.1.19, 3.6.1.23, 3.6.1.8, 3.6.1.9), encoded by B565_0688 or B565_3408.
- H(+) + UDP + ATP ⇌ UTP (3-) + ADP in the intracellular. ATP:UDP phosphotransferase (EC 2.7.4.6), encoded by B565_2372 or MetaCyc_GHKF_2451_MONOMER.
- 2 H(+) + CTP(3-) + ADP + L-glutamate + phosphate ⇌ UTP (3-) + H2O + ATP + L-glutamine zwitterion in the intracellular. UTP:L-glutamine amido-ligase (ADP-forming) (EC 6.3.4.2), encoded by B565_0689 or MetaCyc_GHKF_717_MONOMER.
- H2O + 2 ATP + L-glutamine zwitterion + bicarbonate ⇌ 2 H(+) + carbamoyl phosphate(2-) + 2 ADP + L-glutamate + phosphate in the intracellular. hydrogen-carbonate:L-glutamine amido-ligase (ADP-forming, carbamate-phosphorylating) (EC 6.3.5.5), encoded by B565_1412 or B565_1413 or MetaCyc_GHKF_1468_MONOMER or MetaCyc_GHKF_3606_MONOMER.
- H(+) + N-carbamoyl-L-aspartate(2-) + phosphate ⇌ carbamoyl phosphate(2-) + L-aspartate(1-) in the intracellular. carbamoyl-phosphate:L-aspartate carbamoyltransferase (EC 2.1.3.2), encoded by B565_3785 or B565_3786 or MetaCyc_GHKF_1917_MONOMER or MetaCyc_GHKF_3909_MONOMER or MetaCyc_GHKF_3910_MONOMER.
- H(+) + H(+) + UDP + phosphate ⇌ UTP (3-) + H2O in the intracellular. UTP phosphohydrolase (EC 3.1.3.31, 3.1.3.8, 3.6.1.15, 3.6.1.28, 3.6.1.3, 3.6.1.39, 3.6.1.5, 3.6.1.6, 3.6.1.9, 3.6.3.44, 3.6.4.1, 3.6.4.12, 3.6.4.13, 3.6.4.2, 3.6.4.8, 3.6.4.9), no gene assigned.
- H2O + CTP(3-) ⇌ H(+) + diphosphate(3-) + CMP in the intracellular. CTP diphosphohydrolase (diphosphate-forming) (EC 3.6.1.-, 3.6.1.19, 3.6.1.8), encoded by B565_0688.
- H2O + pseudouridine 5'-phosphate(2-) ⇌ uracil + D-ribose 5-phosphate in the intracellular. uracil hydro-lyase (adding D-ribose 5-phosphate;pseudouridine-5'-phosphate-forming) (EC 3.2.-.-, 4.2.1.70), encoded by B565_0809.
- H2O + UDP-D-glucose(2-) ⇌ 2 H(+) + UMP(2-) + alpha-D-glucose 1-phosphate(2-) in the intracellular. UDP-glucose glucophosphohydrolase (EC 3.6.1.45, 3.6.1.8, 3.6.1.9), encoded by B565_0688.
- UDP + H2O ⇌ H(+) + UMP(2-) + phosphate in the intracellular. UDP phosphohydrolase (EC 3.1.3.31, 3.6.1.15, 3.6.1.22, 3.6.1.42, 3.6.1.5, 3.6.1.6, 3.6.1.9, 3.6.4.9), no gene assigned.
- orotate + succinate(2-) ⇌ (S)-dihydroorotate + fumarate(2-) in the intracellular. (S)-dihydroorotate:fumarate oxidoreductase (EC 1.3.98.1), encoded by B565_1959 or MetaCyc_GHKF_2029_MONOMER.
- H2O + (S)-dihydroorotate ⇌ H(+) + N-carbamoyl-L-aspartate(2-) in the intracellular. (S)-dihydroorotate amidohydrolase (EC 3.5.2.3), encoded by B565_0313 or B565_1429 or MetaCyc_GHKF_1484_MONOMER.
- orotate + a quinol ⇌ a quinone + (S)-dihydroorotate in the intracellular. (S)-dihydroorotate:quinone oxidoreductase (EC 1.3.5.2), encoded by B565_1959.
- H(+) + NADH(2-) + orotate ⇌ (S)-dihydroorotate + NAD(+) in the intracellular. (S)-dihydroorotate:NAD+ oxidoreductase (EC 1.3.1.14, 1.3.3.2, 1.3.99.11), encoded by B565_1959 or MetaCyc_GHKF_2029_MONOMER.
- H(+) + pseudouridine 5'-phosphate(2-) + ADP ⇌ ATP + pseudouridine in the intracellular. ATP:pseudouridine 5'-phosphotransferase (EC 2.7.1.83), encoded by B565_0810.
- H2O + 2',3'-cyclic UMP ⇌ H(+) + 3'-UMP in the intracellular. 2',3'-Cyclic UMP 3'-nucleotidohydrolase (EC 3.1.4.16), encoded by B565_0085.
- H2O + 2',3'-cyclic CMP ⇌ H(+) + 3'-CMP in the intracellular. 2',3'-Cyclic CMP 3'-nucleotidohydrolase (EC 3.1.4.16), encoded by B565_0085.
- H(+) + CDP + ATP ⇌ CTP(3-) + ADP in the intracellular. ATP:CDP phosphotransferase (EC 2.7.4.3, 2.7.4.6), encoded by B565_2372 or MetaCyc_GHKF_2451_MONOMER.
- H2O + CTP(3-) ⇌ H(+) + CDP + phosphate in the intracellular. CTP phosphohydrolase (EC 3.1.3.2, 3.1.3.8, 3.1.4.16, 3.1.4.37, 3.6.1.15, 3.6.1.28, 3.6.1.3, 3.6.1.5, 3.6.1.6, 3.6.1.9, 3.6.3.44, 3.6.4.1, 3.6.4.12, 3.6.4.13, 3.6.4.2, 3.6.4.8, 3.6.4.9), no gene assigned.
- CDP + ADP ⇌ ATP + CMP in the intracellular. ATP:CMP phosphotransferase (EC 2.7.4.14, 2.7.4.25, 2.7.4.3), encoded by B565_2311 or MetaCyc_GHKF_2389_MONOMER.
- H2O + CDP ⇌ H(+) + CMP + phosphate in the intracellular. CDP phosphohydrolase (EC 3.1.3.2, 3.1.3.31, 3.1.4.16, 3.1.4.37, 3.6.1.15, 3.6.1.5, 3.6.1.6, 3.6.1.9, 3.6.4.9), no gene assigned.

Genes: B565_1906, B565_1907, B565_3386, B565_3053, B565_2311, MetaCyc_GHKF_2389_MONOMER, MetaCyc_GHKF_3141_MONOMER, B565_1412, B565_1413, MetaCyc_GHKF_1468_MONOMER, MetaCyc_GHKF_3606_MONOMER, B565_3785, B565_3786, MetaCyc_GHKF_1917_MONOMER, MetaCyc_GHKF_3909_MONOMER, MetaCyc_GHKF_3910_MONOMER, B565_0313, B565_1429, MetaCyc_GHKF_1484_MONOMER, B565_1959, MetaCyc_GHKF_2029_MONOMER, B565_3855, MetaCyc_GHKF_3979_MONOMER, B565_3184, B565_0028, B565_0207, B565_3726, B565_3727, B565_2372, MetaCyc_GHKF_2451_MONOMER, B565_1901, B565_0689, MetaCyc_GHKF_717_MONOMER, B565_2584, MetaCyc_GHKF_2667_MONOMER, B565_1900, MetaCyc_GHKF_1970_MONOMER, B565_0721, B565_0997, B565_1736, B565_2221, B565_3205, B565_0992, B565_2721, MetaCyc_GHKF_1032_MONOMER, MetaCyc_GHKF_2806_MONOMER, B565_1850, MetaCyc_GHKF_1920_MONOMER, B565_2092, MetaCyc_GHKF_2163_MONOMER, B565_3987, B565_2280, MetaCyc_GHKF_2354_MONOMER, B565_2975, MetaCyc_GHKF_1977_MONOMER, MetaCyc_GHKF_3480_MONOMER, MetaCyc_GHKF_1971_MONOMER, B565_0002, B565_0260, B565_0901, B565_1321, B565_1719, B565_1992, B565_2210, B565_3040, B565_3423, B565_3871, B565_3907, B565_3408, MetaCyc_GHKF_4038_MONOMER, MetaCyc_GHKF_4050_MONOMER, MetaCyc_GHKF_4051_MONOMER, B565_1993, B565_2297, MetaCyc_GHKF_2375_MONOMER, B565_3450, B565_3452, MetaCyc_GHKF_3551_MONOMER, B565_3481, MetaCyc_GHKF_3580_MONOMER, MetaCyc_GHKF_2063_MONOMER, B565_0810, B565_2306, MetaCyc_GHKF_2384_MONOMER, B565_0688, B565_0085, B565_0461, B565_0809